Path2Models BMID000000140209: D-Alanine metabolism
Organism: Frankia sp. (strain EuI1c)
2 reactions and 8 genes.
The model assigns no subsystems; reactions are grouped by the KEGG pathway of their KEGG reaction, so a group may be only a fragment of its pathway. Arrows are two-way because the pipeline did not curate directions.

1. D-alanine:D-alanine ligase (ADP-forming), EC 6.3.2.4
   H(+) + D-alanyl-D-alanine + ADP + phosphate <=> 2 D-alanine zwitterion + ATP  (intracellular)
   Genes: FraEuI1c_1046 or FraEuI1c_4689 or MetaCyc_GHN6_1065_MONOMER or MetaCyc_GHN6_4722_MONOMER

2. alanine racemase, EC 5.1.1.1
   D-alanine zwitterion <=> L-alanine zwitterion  (intracellular)
   Genes: FraEuI1c_6190 or MetaCyc_GHN6_2408_MONOMER or MetaCyc_GHN6_6811_MONOMER or MetaCyc_GHN6_6232_MONOMER